HOP62 (SysBioChalmers/EnzymeConstrained_humanModels): Transport reactions (part 3 of 9)
Organism: Homo sapiens
1786 reactions and 360 genes.

reaction | equation | compartment | EC | gene rule | PMID
HMR_5739 | glutamine [cytosol] + Na+ [extracellular] + proline [extracellular] → glutamine [extracellular] + Na+ [cytosol] + proline [cytosol] | several | - | SLC7A6 | 14770309, 14770310
HMR_5628 | glutamine [extracellular] + Na+ [extracellular] + valine [cytosol] → glutamine [cytosol] + Na+ [cytosol] + valine [extracellular] | several | - | SLC7A6 or SLC7A5 | 14770309, 14770310
HMR_5769 | glutamine [cytosol] + Na+ [extracellular] + valine [extracellular] → glutamine [extracellular] + Na+ [cytosol] + valine [cytosol] | several | - | SLC7A6 | 14770309, 14770310
HMR_5629 | glutamine [extracellular] + Na+ [extracellular] + threonine [cytosol] → glutamine [cytosol] + Na+ [cytosol] + threonine [extracellular] | several | - | SLC7A6 or SLC1A5 | 14770309, 14770310
HMR_5784 | glutamine [cytosol] + Na+ [extracellular] + threonine [extracellular] → glutamine [extracellular] + Na+ [cytosol] + threonine [cytosol] | several | - | SLC7A6 or SLC1A5 | 14770309, 14770310
HMR_5630 | glutamine [extracellular] + homoserine [cytosol] + Na+ [extracellular] → glutamine [cytosol] + homoserine [extracellular] + Na+ [cytosol] | several | - | SLC7A6 or SLC7A5 | 14770309, 14770310
HMR_5814 | glutamine [cytosol] + isoleucine [extracellular] + Na+ [extracellular] → glutamine [extracellular] + isoleucine [cytosol] + Na+ [cytosol] | several | - | SLC7A6 | 14770309, 14770310
HMR_5631 | glutamine [extracellular] + isoleucine [cytosol] + Na+ [extracellular] → glutamine [cytosol] + isoleucine [extracellular] + Na+ [cytosol] | several | - | SLC7A6 or SLC7A5 | 14770309, 14770310
HMR_5092 | isoleucine [cytosol] ⇌ isoleucine [extracellular] | several | - | (SLC7A8 and SLC3A2) or SLC7A2 or SLC7A5 or SLC36A1 or SLC7A1 or SLC43A1 or SLC7A7 or SLC43A2 | 12930836, 16288981, 911815, 10049700, 10574970, 11389679, 11557028, 11564694, 12824232, 14574404
HMR_5316 | isoleucine [extracellular] + Na+ [extracellular] → isoleucine [cytosol] + Na+ [cytosol] | several | - | SLC6A15 | 12930836, 17322374
HMR_5511 | isoleucine [cytosol] + serine [extracellular] ⇌ isoleucine [extracellular] + serine [cytosol] | several | - | SLC7A5 | 14770309, 14770310
HMR_5522 | isoleucine [cytosol] + methionine [extracellular] ⇌ isoleucine [extracellular] + methionine [cytosol] | several | - | SLC7A5 | 14770309, 14770310
HMR_5532 | isoleucine [cytosol] + tryptophan [extracellular] ⇌ isoleucine [extracellular] + tryptophan [cytosol] | several | - | SLC7A5 or ABCA1 | 14770309, 14770310
HMR_5541 | isoleucine [cytosol] + phenylalanine [extracellular] ⇌ isoleucine [extracellular] + phenylalanine [cytosol] | several | - | SLC7A5 or ABCA1 | 14770309, 14770310
HMR_5549 | isoleucine [cytosol] + tyrosine [extracellular] ⇌ isoleucine [extracellular] + tyrosine [cytosol] | several | - | SLC7A5 | 14770309, 14770310
HMR_5562 | isoleucine [cytosol] + leucine [extracellular] ⇌ isoleucine [extracellular] + leucine [cytosol] | several | - | SLC7A5 | 14770309, 14770310
HMR_5567 | isoleucine [cytosol] + proline [extracellular] ⇌ isoleucine [extracellular] + proline [cytosol] | several | - | SLC7A5 | 14770309, 14770310
HMR_5574 | isoleucine [cytosol] + valine [extracellular] ⇌ isoleucine [extracellular] + valine [cytosol] | several | - | SLC7A5 | 14770309, 14770310
HMR_5576 | isoleucine [cytosol] + threonine [extracellular] ⇌ isoleucine [extracellular] + threonine [cytosol] | several | - | SLC7A5 | 14770309, 14770310
HMR_5815 | isoleucine [extracellular] + Na+ [extracellular] + serine [cytosol] → isoleucine [cytosol] + Na+ [cytosol] + serine [extracellular] | several | - | SLC7A6 | 14770309, 14770310
HMR_5646 | isoleucine [cytosol] + Na+ [extracellular] + serine [extracellular] → isoleucine [extracellular] + Na+ [cytosol] + serine [cytosol] | several | - | SLC7A6 or SLC7A5 | 14770309, 14770310
HMR_5816 | isoleucine [extracellular] + methionine [cytosol] + Na+ [extracellular] → isoleucine [cytosol] + methionine [extracellular] + Na+ [cytosol] | several | - | SLC7A6 | 14770309, 14770310
HMR_5661 | isoleucine [cytosol] + methionine [extracellular] + Na+ [extracellular] → isoleucine [extracellular] + methionine [cytosol] + Na+ [cytosol] | several | - | SLC7A6 or SLC7A5 | 14770309, 14770310
HMR_5817 | isoleucine [extracellular] + Na+ [extracellular] + tryptophan [cytosol] → isoleucine [cytosol] + Na+ [cytosol] + tryptophan [extracellular] | several | - | SLC7A6 | 14770309, 14770310
HMR_5676 | isoleucine [cytosol] + Na+ [extracellular] + tryptophan [extracellular] → isoleucine [extracellular] + Na+ [cytosol] + tryptophan [cytosol] | several | - | SLC7A6 or SLC7A5 | 14770309, 14770310
HMR_5818 | isoleucine [extracellular] + Na+ [extracellular] + phenylalanine [cytosol] → isoleucine [cytosol] + Na+ [cytosol] + phenylalanine [extracellular] | several | - | SLC7A6 | 14770309, 14770310
HMR_5691 | isoleucine [cytosol] + Na+ [extracellular] + phenylalanine [extracellular] → isoleucine [extracellular] + Na+ [cytosol] + phenylalanine [cytosol] | several | - | SLC7A6 | 14770309, 14770310
HMR_5819 | isoleucine [extracellular] + Na+ [extracellular] + tyrosine [cytosol] → isoleucine [cytosol] + Na+ [cytosol] + tyrosine [extracellular] | several | - | SLC7A6 | 14770309, 14770310
HMR_5706 | isoleucine [cytosol] + Na+ [extracellular] + tyrosine [extracellular] → isoleucine [extracellular] + Na+ [cytosol] + tyrosine [cytosol] | several | - | SLC7A6 | 14770309, 14770310
HMR_5821 | isoleucine [extracellular] + leucine [cytosol] + Na+ [extracellular] → isoleucine [cytosol] + leucine [extracellular] + Na+ [cytosol] | several | - | SLC7A6 | 14770309, 14770310
HMR_5736 | isoleucine [cytosol] + leucine [extracellular] + Na+ [extracellular] → isoleucine [extracellular] + leucine [cytosol] + Na+ [cytosol] | several | - | SLC7A6 | 14770309, 14770310
HMR_5822 | isoleucine [extracellular] + Na+ [extracellular] + proline [cytosol] → isoleucine [cytosol] + Na+ [cytosol] + proline [extracellular] | several | - | SLC7A6 | 14770309, 14770310
HMR_5751 | isoleucine [cytosol] + Na+ [extracellular] + proline [extracellular] → isoleucine [extracellular] + Na+ [cytosol] + proline [cytosol] | several | - | SLC7A6 | 14770309, 14770310
HMR_5824 | isoleucine [extracellular] + Na+ [extracellular] + valine [cytosol] → isoleucine [cytosol] + Na+ [cytosol] + valine [extracellular] | several | - | SLC7A6 | 14770309, 14770310
HMR_5781 | isoleucine [cytosol] + Na+ [extracellular] + valine [extracellular] → isoleucine [extracellular] + Na+ [cytosol] + valine [cytosol] | several | - | SLC7A6 | 14770309, 14770310
HMR_5825 | isoleucine [extracellular] + Na+ [extracellular] + threonine [cytosol] → isoleucine [cytosol] + Na+ [cytosol] + threonine [extracellular] | several | - | SLC7A6 | 14770309, 14770310
HMR_5796 | isoleucine [cytosol] + Na+ [extracellular] + threonine [extracellular] → isoleucine [extracellular] + Na+ [cytosol] + threonine [cytosol] | several | - | SLC7A6 | 14770309, 14770310
HMR_5826 | homoserine [cytosol] + isoleucine [extracellular] + Na+ [extracellular] → homoserine [extracellular] + isoleucine [cytosol] + Na+ [cytosol] | several | - | SLC7A6 | 14770309, 14770310
HMR_5800 | homoserine [extracellular] + Na+ [extracellular] + serine [cytosol] → homoserine [cytosol] + Na+ [cytosol] + serine [extracellular] | several | - | SLC7A6 | 14770309, 14770310
HMR_5645 | homoserine [cytosol] + Na+ [extracellular] + serine [extracellular] → homoserine [extracellular] + Na+ [cytosol] + serine [cytosol] | several | - | SLC7A6 or SLC7A5 | 14770309, 14770310
HMR_5801 | homoserine [extracellular] + methionine [cytosol] + Na+ [extracellular] → homoserine [cytosol] + methionine [extracellular] + Na+ [cytosol] | several | - | SLC7A6 | 14770309, 14770310
HMR_5660 | homoserine [cytosol] + methionine [extracellular] + Na+ [extracellular] → homoserine [extracellular] + methionine [cytosol] + Na+ [cytosol] | several | - | SLC7A6 or SLC7A5 | 14770309, 14770310
HMR_5802 | homoserine [extracellular] + Na+ [extracellular] + tryptophan [cytosol] → homoserine [cytosol] + Na+ [cytosol] + tryptophan [extracellular] | several | - | SLC7A6 | 14770309, 14770310
HMR_5675 | homoserine [cytosol] + Na+ [extracellular] + tryptophan [extracellular] → homoserine [extracellular] + Na+ [cytosol] + tryptophan [cytosol] | several | - | SLC7A6 or SLC7A5 | 14770309, 14770310
HMR_5803 | homoserine [extracellular] + Na+ [extracellular] + phenylalanine [cytosol] → homoserine [cytosol] + Na+ [cytosol] + phenylalanine [extracellular] | several | - | SLC7A6 | 14770309, 14770310
HMR_5690 | homoserine [cytosol] + Na+ [extracellular] + phenylalanine [extracellular] → homoserine [extracellular] + Na+ [cytosol] + phenylalanine [cytosol] | several | - | SLC7A6 | 14770309, 14770310
HMR_5804 | homoserine [extracellular] + Na+ [extracellular] + tyrosine [cytosol] → homoserine [cytosol] + Na+ [cytosol] + tyrosine [extracellular] | several | - | SLC7A6 | 14770309, 14770310
HMR_5705 | homoserine [cytosol] + Na+ [extracellular] + tyrosine [extracellular] → homoserine [extracellular] + Na+ [cytosol] + tyrosine [cytosol] | several | - | SLC7A6 | 14770309, 14770310
HMR_5806 | homoserine [extracellular] + leucine [cytosol] + Na+ [extracellular] → homoserine [cytosol] + leucine [extracellular] + Na+ [cytosol] | several | - | SLC7A6 | 14770309, 14770310
HMR_5735 | homoserine [cytosol] + leucine [extracellular] + Na+ [extracellular] → homoserine [extracellular] + leucine [cytosol] + Na+ [cytosol] | several | - | SLC7A6 | 14770309, 14770310
HMR_5807 | homoserine [extracellular] + Na+ [extracellular] + proline [cytosol] → homoserine [cytosol] + Na+ [cytosol] + proline [extracellular] | several | - | SLC7A6 | 14770309, 14770310
HMR_5750 | homoserine [cytosol] + Na+ [extracellular] + proline [extracellular] → homoserine [extracellular] + Na+ [cytosol] + proline [cytosol] | several | - | SLC7A6 | 14770309, 14770310
HMR_5809 | homoserine [extracellular] + Na+ [extracellular] + valine [cytosol] → homoserine [cytosol] + Na+ [cytosol] + valine [extracellular] | several | - | SLC7A6 | 14770309, 14770310
HMR_5780 | homoserine [cytosol] + Na+ [extracellular] + valine [extracellular] → homoserine [extracellular] + Na+ [cytosol] + valine [cytosol] | several | - | SLC7A6 | 14770309, 14770310
HMR_5810 | homoserine [extracellular] + Na+ [extracellular] + threonine [cytosol] → homoserine [cytosol] + Na+ [cytosol] + threonine [extracellular] | several | - | SLC7A6 | 14770309, 14770310
HMR_5795 | homoserine [cytosol] + Na+ [extracellular] + threonine [extracellular] → homoserine [extracellular] + Na+ [cytosol] + threonine [cytosol] | several | - | SLC7A6 | 14770309, 14770310
HMR_5811 | homoserine [extracellular] + isoleucine [cytosol] + Na+ [extracellular] → homoserine [cytosol] + isoleucine [extracellular] + Na+ [cytosol] | several | - | SLC7A6 | 14770309, 14770310
HMR_5902 | isoleucine [extracellular] + lysine [cytosol] + Na+ [extracellular] → isoleucine [cytosol] + lysine [extracellular] + Na+ [cytosol] | several | - | SLC7A6 | 14770309, 14770310
Transport of Isoleucine, Mitochondrial | isoleucine [cytosol] ⇌ isoleucine [mitochondria] | several | 1.1.1.42 | - | 11004451
HMR_8917 | lysine [extracellular] + Na+ [extracellular] → lysine [cytosol] + Na+ [cytosol] | several | - | SLC22A5 | -
HMR_5837 | glutamine [extracellular] + lysine [cytosol] + Na+ [extracellular] → glutamine [cytosol] + lysine [extracellular] + Na+ [cytosol] | several | - | SLC7A6 | 14770309, 14770310
HMR_9596 | chloride [extracellular] + lysine [extracellular] + 2 Na+ [extracellular] → chloride [cytosol] + lysine [cytosol] + 2 Na+ [cytosol] | several | - | SLC6A9 | -
HMR_5842 | lysine [cytosol] + Na+ [extracellular] + serine [extracellular] → lysine [extracellular] + Na+ [cytosol] + serine [cytosol] | several | - | SLC7A6 or SLC7A7 | 14770309, 14770310
HMR_5501 | serine [cytosol] + tryptophan [extracellular] ⇌ serine [extracellular] + tryptophan [cytosol] | several | - | SLC7A5 | 14770309, 14770310
HMR_5079 | serine [extracellular] → serine [cytosol] | several | - | (SLC7A8 and SLC3A2) or SLC7A2 or SLC7A5 or SLC36A1 or SLC7A1 or SLC43A1 or SLC7A7 or SLC43A2 | 12930836, 16288981, 911815, 10049700, 10574970, 11389679, 11557028, 11564694, 12824232, 14574404
HMR_5502 | phenylalanine [cytosol] + serine [extracellular] ⇌ phenylalanine [extracellular] + serine [cytosol] | several | - | SLC7A5 | 14770309, 14770310
HMR_5082 | phenylalanine [cytosol] ⇌ phenylalanine [extracellular] | several | - | (SLC7A8 and SLC3A2) or SLC7A2 or SLC7A5 or SLC36A1 or SLC7A1 or SLC43A1 or SLC7A7 or SLC43A2 | 12930836, 16288981, 911815, 10049700, 10574970, 11389679, 11557028, 11564694, 12824232, 14574404
HMR_5319 | Na+ [extracellular] + phenylalanine [extracellular] → Na+ [cytosol] + phenylalanine [cytosol] | several | - | SLC7A2 or SLC38A1 or SLC38A2 or SLC7A1 | -
HMR_5523 | phenylalanine [cytosol] + tryptophan [extracellular] ⇌ phenylalanine [extracellular] + tryptophan [cytosol] | several | - | SLC7A5 | 14770309, 14770310
HMR_5533 | phenylalanine [cytosol] + tyrosine [extracellular] ⇌ phenylalanine [extracellular] + tyrosine [cytosol] | several | - | SLC7A5 or ABCA1 | 14770309, 14770310
HMR_5536 | phenylalanine [cytosol] + proline [extracellular] ⇌ phenylalanine [extracellular] + proline [cytosol] | several | - | SLC7A5 or ABCA1 | 14770309, 14770310
HMR_5538 | phenylalanine [cytosol] + valine [extracellular] ⇌ phenylalanine [extracellular] + valine [cytosol] | several | - | SLC7A5 or ABCA1 | 14770309, 14770310
HMR_5539 | phenylalanine [cytosol] + threonine [extracellular] ⇌ phenylalanine [extracellular] + threonine [cytosol] | several | - | SLC7A5 or ABCA1 | 14770309, 14770310
HMR_5680 | Na+ [extracellular] + phenylalanine [extracellular] + serine [cytosol] → Na+ [cytosol] + phenylalanine [cytosol] + serine [extracellular] | several | - | SLC7A6 | 14770309, 14770310
HMR_5637 | Na+ [extracellular] + phenylalanine [cytosol] + serine [extracellular] → Na+ [cytosol] + phenylalanine [extracellular] + serine [cytosol] | several | - | SLC7A6 or SLC7A5 | 14770309, 14770310
HMR_5681 | methionine [cytosol] + Na+ [extracellular] + phenylalanine [extracellular] → methionine [extracellular] + Na+ [cytosol] + phenylalanine [cytosol] | several | - | SLC7A6 | 14770309, 14770310
HMR_5519 | methionine [cytosol] + valine [extracellular] ⇌ methionine [extracellular] + valine [cytosol] | several | - | SLC7A5 | 14770309, 14770310
HMR_5520 | methionine [cytosol] + threonine [extracellular] ⇌ methionine [extracellular] + threonine [cytosol] | several | - | SLC7A5 | 14770309, 14770310
HMR_5650 | methionine [extracellular] + Na+ [extracellular] + serine [cytosol] → methionine [cytosol] + Na+ [cytosol] + serine [extracellular] | several | - | SLC7A6 or SLC7A5 | 14770309, 14770310
HMR_5635 | methionine [cytosol] + Na+ [extracellular] + serine [extracellular] → methionine [extracellular] + Na+ [cytosol] + serine [cytosol] | several | - | SLC7A6 or SLC7A5 | 14770309, 14770310
HMR_5651 | methionine [extracellular] + Na+ [extracellular] + tryptophan [cytosol] → methionine [cytosol] + Na+ [cytosol] + tryptophan [extracellular] | several | - | SLC7A6 or SLC7A5 | 14770309, 14770310
HMR_5666 | methionine [cytosol] + Na+ [extracellular] + tryptophan [extracellular] → methionine [extracellular] + Na+ [cytosol] + tryptophan [cytosol] | several | - | SLC7A6 or SLC7A5 | 14770309, 14770310
HMR_5652 | methionine [extracellular] + Na+ [extracellular] + phenylalanine [cytosol] → methionine [cytosol] + Na+ [cytosol] + phenylalanine [extracellular] | several | - | SLC7A6 or SLC7A5 | 14770309, 14770310
HMR_5696 | methionine [cytosol] + Na+ [extracellular] + tyrosine [extracellular] → methionine [extracellular] + Na+ [cytosol] + tyrosine [cytosol] | several | - | SLC7A6 | 14770309, 14770310
HMR_5653 | methionine [extracellular] + Na+ [extracellular] + tyrosine [cytosol] → methionine [cytosol] + Na+ [cytosol] + tyrosine [extracellular] | several | - | SLC7A6 or SLC7A5 | 14770309, 14770310
HMR_5726 | leucine [extracellular] + methionine [cytosol] + Na+ [extracellular] → leucine [cytosol] + methionine [extracellular] + Na+ [cytosol] | several | - | SLC7A6 | 14770309, 14770310
HMR_5640 | leucine [cytosol] + Na+ [extracellular] + serine [extracellular] → leucine [extracellular] + Na+ [cytosol] + serine [cytosol] | several | - | SLC7A6 or SLC7A5 | 14770309, 14770310
HMR_5725 | leucine [extracellular] + Na+ [extracellular] + serine [cytosol] → leucine [cytosol] + Na+ [cytosol] + serine [extracellular] | several | - | SLC7A6 | 14770309, 14770310
HMR_5655 | leucine [cytosol] + methionine [extracellular] + Na+ [extracellular] → leucine [extracellular] + methionine [cytosol] + Na+ [cytosol] | several | - | SLC7A6 or SLC7A5 | 14770309, 14770310
HMR_5727 | leucine [extracellular] + Na+ [extracellular] + tryptophan [cytosol] → leucine [cytosol] + Na+ [cytosol] + tryptophan [extracellular] | several | - | SLC7A6 | 14770309, 14770310
HMR_5670 | leucine [cytosol] + Na+ [extracellular] + tryptophan [extracellular] → leucine [extracellular] + Na+ [cytosol] + tryptophan [cytosol] | several | - | SLC7A6 or SLC7A5 | 14770309, 14770310
HMR_5728 | leucine [extracellular] + Na+ [extracellular] + phenylalanine [cytosol] → leucine [cytosol] + Na+ [cytosol] + phenylalanine [extracellular] | several | - | SLC7A6 | 14770309, 14770310
HMR_5685 | leucine [cytosol] + Na+ [extracellular] + phenylalanine [extracellular] → leucine [extracellular] + Na+ [cytosol] + phenylalanine [cytosol] | several | - | SLC7A6 | 14770309, 14770310
HMR_5729 | leucine [extracellular] + Na+ [extracellular] + tyrosine [cytosol] → leucine [cytosol] + Na+ [cytosol] + tyrosine [extracellular] | several | - | SLC7A6 | 14770309, 14770310
HMR_5700 | leucine [cytosol] + Na+ [extracellular] + tyrosine [extracellular] → leucine [extracellular] + Na+ [cytosol] + tyrosine [cytosol] | several | - | SLC7A6 | 14770309, 14770310
HMR_5731 | leucine [extracellular] + Na+ [extracellular] + proline [cytosol] → leucine [cytosol] + Na+ [cytosol] + proline [extracellular] | several | - | SLC7A6 | 14770309, 14770310
HMR_5746 | leucine [cytosol] + Na+ [extracellular] + proline [extracellular] → leucine [extracellular] + Na+ [cytosol] + proline [cytosol] | several | - | SLC7A6 | 14770309, 14770310
HMR_5733 | leucine [extracellular] + Na+ [extracellular] + valine [cytosol] → leucine [cytosol] + Na+ [cytosol] + valine [extracellular] | several | - | SLC7A6 | 14770309, 14770310
HMR_5776 | leucine [cytosol] + Na+ [extracellular] + valine [extracellular] → leucine [extracellular] + Na+ [cytosol] + valine [cytosol] | several | - | SLC7A6 | 14770309, 14770310
HMR_5734 | leucine [extracellular] + Na+ [extracellular] + threonine [cytosol] → leucine [cytosol] + Na+ [cytosol] + threonine [extracellular] | several | - | SLC7A6 | 14770309, 14770310
HMR_5791 | leucine [cytosol] + Na+ [extracellular] + threonine [extracellular] → leucine [extracellular] + Na+ [cytosol] + threonine [cytosol] | several | - | SLC7A6 | 14770309, 14770310
HMR_5872 | leucine [extracellular] + lysine [cytosol] + Na+ [extracellular] → leucine [cytosol] + lysine [extracellular] + Na+ [cytosol] | several | - | SLC7A6 | 14770309, 14770310
Transport of 3, 4-Dihydroxy-L-Phenylalanine by Lat1 in Association with 4F2Hc, Across the Apical Surface of the Membranes | L-dopa [extracellular] + leucine [cytosol] → L-dopa [cytosol] + leucine [extracellular] | several | - | SLC7A5 and SLC3A2 | 19035290, 12634921, 11901210
HMR_5873 | arginine [cytosol] + leucine [extracellular] + Na+ [extracellular] → arginine [extracellular] + leucine [cytosol] + Na+ [cytosol] | several | - | SLC7A6 or SLC7A7 or SLC3A2 | 14770309, 14770310
Hydrolysis of Leucylleucine | H2O + Leucylleucine ⇌ 2 leucine | cytosol | 3.4.13 | LAP3 | 1908238, 1931152
Transport of L-Kynurenine | leucine [cytosol] + kynurenine [extracellular] ⇌ kynurenine [cytosol] + leucine [extracellular] | several | 5.1.3.1 | SLC43A1 | -
Transport of L-Kynurenine | kynurenine [extracellular] ⇌ kynurenine [cytosol] | several | - | SLC43A1 or SLC43A2 | -
Transport of L-Kynurenine | phenylalanine [cytosol] + kynurenine [extracellular] ⇌ kynurenine [cytosol] + phenylalanine [extracellular] | several | - | SLC7A8 | -
HMR_5682 | Na+ [extracellular] + phenylalanine [extracellular] + tryptophan [cytosol] → Na+ [cytosol] + phenylalanine [cytosol] + tryptophan [extracellular] | several | - | SLC7A6 | 14770309, 14770310
HMR_5667 | Na+ [extracellular] + phenylalanine [cytosol] + tryptophan [extracellular] → Na+ [cytosol] + phenylalanine [extracellular] + tryptophan [cytosol] | several | - | SLC7A6 or SLC7A5 | 14770309, 14770310
HMR_5683 | Na+ [extracellular] + phenylalanine [extracellular] + tyrosine [cytosol] → Na+ [cytosol] + phenylalanine [cytosol] + tyrosine [extracellular] | several | - | SLC7A6 | 14770309, 14770310
HMR_5698 | Na+ [extracellular] + phenylalanine [cytosol] + tyrosine [extracellular] → Na+ [cytosol] + phenylalanine [extracellular] + tyrosine [cytosol] | several | - | SLC7A6 | 14770309, 14770310
HMR_5686 | Na+ [extracellular] + phenylalanine [extracellular] + proline [cytosol] → Na+ [cytosol] + phenylalanine [cytosol] + proline [extracellular] | several | - | SLC7A6 | 14770309, 14770310
HMR_5743 | Na+ [extracellular] + phenylalanine [cytosol] + proline [extracellular] → Na+ [cytosol] + phenylalanine [extracellular] + proline [cytosol] | several | - | SLC7A6 | 14770309, 14770310
HMR_5688 | Na+ [extracellular] + phenylalanine [extracellular] + valine [cytosol] → Na+ [cytosol] + phenylalanine [cytosol] + valine [extracellular] | several | - | SLC7A6 | 14770309, 14770310
HMR_5773 | Na+ [extracellular] + phenylalanine [cytosol] + valine [extracellular] → Na+ [cytosol] + phenylalanine [extracellular] + valine [cytosol] | several | - | SLC7A6 | 14770309, 14770310
HMR_5689 | Na+ [extracellular] + phenylalanine [extracellular] + threonine [cytosol] → Na+ [cytosol] + phenylalanine [cytosol] + threonine [extracellular] | several | - | SLC7A6 | 14770309, 14770310
HMR_5788 | Na+ [extracellular] + phenylalanine [cytosol] + threonine [extracellular] → Na+ [cytosol] + phenylalanine [extracellular] + threonine [cytosol] | several | - | SLC7A6 | 14770309, 14770310
HMR_5857 | lysine [cytosol] + Na+ [extracellular] + phenylalanine [extracellular] → lysine [extracellular] + Na+ [cytosol] + phenylalanine [cytosol] | several | - | SLC7A6 | 14770309, 14770310
HMR_5858 | arginine [cytosol] + Na+ [extracellular] + phenylalanine [extracellular] → arginine [extracellular] + Na+ [cytosol] + phenylalanine [cytosol] | several | - | SLC7A6 | 14770309, 14770310
HMR_5859 | Na+ [extracellular] + ornithine [cytosol] + phenylalanine [extracellular] → Na+ [cytosol] + ornithine [extracellular] + phenylalanine [cytosol] | several | - | SLC7A6 | 14770309, 14770310
HMR_5860 | histidine [cytosol] + Na+ [extracellular] + phenylalanine [extracellular] → histidine [extracellular] + Na+ [cytosol] + phenylalanine [cytosol] | several | - | SLC7A6 | 14770309, 14770310
HMR_6384 | H+ [cytosol] + histidine [extracellular] + Na+ [extracellular] → H+ [extracellular] + histidine [cytosol] + Na+ [cytosol] | several | - | SLC38A2 | 12845534
HMR_5830 | glycine [extracellular] + histidine [cytosol] + Na+ [extracellular] → glycine [cytosol] + histidine [extracellular] + Na+ [cytosol] | several | - | SLC7A6 | 14770309, 14770310
HMR 9593 | chloride [extracellular] + histidine [extracellular] + 2 Na+ [extracellular] → chloride [cytosol] + histidine [cytosol] + 2 Na+ [cytosol] | several | - | SLC6A9 | -
HMR_5835 | alanine [extracellular] + histidine [cytosol] + Na+ [extracellular] → alanine [cytosol] + histidine [extracellular] + Na+ [cytosol] | several | - | SLC7A6 | 14770309, 14770310
Transport of L-Histidine by Y+Lat1 Or Y+Lat2 Transporters | arginine [cytosol] + histidine [extracellular] + Na+ [extracellular] → arginine [extracellular] + histidine [cytosol] + Na+ [cytosol] | several | - | (SLC7A6 and SLC3A2) or (SLC7A7 and SLC3A2) | 11546643, 18195088
HMR_5840 | glutamine [extracellular] + histidine [cytosol] + Na+ [extracellular] → glutamine [cytosol] + histidine [extracellular] + Na+ [cytosol] | several | - | SLC7A6 | 14770309, 14770310
Transport of Histidine by Y+Lat1 Or Y+Lat2 with Symporter of H | arginine [cytosol] + H+ [extracellular] + histidine [extracellular] → arginine [extracellular] + H+ [cytosol] + histidine [cytosol] | several | - | (SLC7A6 and SLC3A2) or (SLC7A7 and SLC3A2) | 11546643, 18195088
HMR_5845 | histidine [cytosol] + Na+ [extracellular] + serine [extracellular] → histidine [extracellular] + Na+ [cytosol] + serine [cytosol] | several | - | SLC7A6 | 14770309, 14770310
HMR_5503 | serine [cytosol] + tyrosine [extracellular] ⇌ serine [extracellular] + tyrosine [cytosol] | several | - | SLC7A5 | 14770309, 14770310
HMR_5508 | serine [cytosol] + valine [extracellular] ⇌ serine [extracellular] + valine [cytosol] | several | - | SLC7A5 | 14770309, 14770310
HMR_5509 | serine [cytosol] + threonine [extracellular] ⇌ serine [extracellular] + threonine [cytosol] | several | - | SLC7A5 | 14770309, 14770310
HMR_5636 | Na+ [extracellular] + serine [extracellular] + tryptophan [cytosol] → Na+ [cytosol] + serine [cytosol] + tryptophan [extracellular] | several | - | SLC7A6 or SLC7A5 | 14770309, 14770310
HMR_5665 | Na+ [extracellular] + serine [cytosol] + tryptophan [extracellular] → Na+ [cytosol] + serine [extracellular] + tryptophan [cytosol] | several | - | SLC7A6 or SLC7A5 | 14770309, 14770310
HMR_5638 | Na+ [extracellular] + serine [extracellular] + tyrosine [cytosol] → Na+ [cytosol] + serine [cytosol] + tyrosine [extracellular] | several | - | SLC7A6 or SLC7A5 | 14770309, 14770310
HMR_5695 | Na+ [extracellular] + serine [cytosol] + tyrosine [extracellular] → Na+ [cytosol] + serine [extracellular] + tyrosine [cytosol] | several | - | SLC7A6 | 14770309, 14770310
HMR_5641 | Na+ [extracellular] + proline [cytosol] + serine [extracellular] → Na+ [cytosol] + proline [extracellular] + serine [cytosol] | several | - | SLC7A6 or SLC7A5 | 14770309, 14770310
HMR_5527 | proline [cytosol] + tryptophan [extracellular] ⇌ proline [extracellular] + tryptophan [cytosol] | several | - | SLC7A5 or ABCA1 | 14770309, 14770310
HMR_5544 | proline [cytosol] + tyrosine [extracellular] ⇌ proline [extracellular] + tyrosine [cytosol] | several | - | SLC7A5 | 14770309, 14770310
HMR_5564 | proline [cytosol] + valine [extracellular] ⇌ proline [extracellular] + valine [cytosol] | several | - | SLC7A5 | 14770309, 14770310
HMR_5565 | proline [cytosol] + threonine [extracellular] ⇌ proline [extracellular] + threonine [cytosol] | several | - | SLC7A5 | 14770309, 14770310
HMR_5740 | Na+ [extracellular] + proline [extracellular] + serine [cytosol] → Na+ [cytosol] + proline [cytosol] + serine [extracellular] | several | - | SLC7A6 | 14770309, 14770310
HMR_5656 | methionine [extracellular] + Na+ [extracellular] + proline [cytosol] → methionine [cytosol] + Na+ [cytosol] + proline [extracellular] | several | - | SLC7A6 or SLC7A5 | 14770309, 14770310
HMR_5741 | methionine [cytosol] + Na+ [extracellular] + proline [extracellular] → methionine [extracellular] + Na+ [cytosol] + proline [cytosol] | several | - | SLC7A6 | 14770309, 14770310
HMR_5658 | methionine [extracellular] + Na+ [extracellular] + valine [cytosol] → methionine [cytosol] + Na+ [cytosol] + valine [extracellular] | several | - | SLC7A6 or SLC7A5 | 14770309, 14770310
HMR_5771 | methionine [cytosol] + Na+ [extracellular] + valine [extracellular] → methionine [extracellular] + Na+ [cytosol] + valine [cytosol] | several | - | SLC7A6 | 14770309, 14770310
HMR_5659 | methionine [extracellular] + Na+ [extracellular] + threonine [cytosol] → methionine [cytosol] + Na+ [cytosol] + threonine [extracellular] | several | - | SLC7A6 or SLC7A5 | 14770309, 14770310
HMR_5786 | methionine [cytosol] + Na+ [extracellular] + threonine [extracellular] → methionine [extracellular] + Na+ [cytosol] + threonine [cytosol] | several | - | SLC7A6 | 14770309, 14770310
HMR_5847 | lysine [cytosol] + methionine [extracellular] + Na+ [extracellular] → lysine [extracellular] + methionine [cytosol] + Na+ [cytosol] | several | - | SLC7A6 | 14770309, 14770310
HMR_5848 | arginine [cytosol] + methionine [extracellular] + Na+ [extracellular] → arginine [extracellular] + methionine [cytosol] + Na+ [cytosol] | several | - | SLC7A6 | 14770309, 14770310
HMR_5849 | methionine [extracellular] + Na+ [extracellular] + ornithine [cytosol] → methionine [cytosol] + Na+ [cytosol] + ornithine [extracellular] | several | - | SLC7A6 | 14770309, 14770310
HMR_5850 | histidine [cytosol] + methionine [extracellular] + Na+ [extracellular] → histidine [extracellular] + methionine [cytosol] + Na+ [cytosol] | several | - | SLC7A6 | 14770309, 14770310
HMR_5851 | citrulline [cytosol] + methionine [extracellular] + Na+ [extracellular] → citrulline [extracellular] + methionine [cytosol] + Na+ [cytosol] | several | - | SLC7A6 | 14770309, 14770310
HMR_9597 | chloride [extracellular] + methionine [extracellular] + 2 Na+ [extracellular] → chloride [cytosol] + methionine [cytosol] + 2 Na+ [cytosol] | several | - | SLC6A9 | -
Transport of Methionine by Y+Lat1 Or Y+Lat2 with Symporter of H | arginine [cytosol] + H+ [extracellular] + methionine [extracellular] → arginine [extracellular] + H+ [cytosol] + methionine [cytosol] | several | - | (SLC7A6 and SLC3A2) or (SLC7A7 and SLC3A2) | 11546643, 18195088
HMR_5530 | threonine [cytosol] + tryptophan [extracellular] ⇌ threonine [extracellular] + tryptophan [cytosol] | several | - | SLC7A5 or ABCA1 | 14770309, 14770310
HMR_5091 | threonine [extracellular] → threonine [cytosol] | several | - | (SLC7A8 and SLC3A2) or SLC7A2 or SLC7A5 or SLC36A1 or SLC7A1 or SLC43A1 or SLC7A7 or SLC43A2 | 12930836, 16288981, 911815, 10049700, 10574970, 11389679, 11557028, 11564694, 12824232, 14574404
HMR_5547 | threonine [cytosol] + tyrosine [extracellular] ⇌ threonine [extracellular] + tyrosine [cytosol] | several | - | SLC7A5 | 14770309, 14770310
HMR_5326 | Na+ [extracellular] + threonine [extracellular] → Na+ [cytosol] + threonine [cytosol] | several | - | SLC6A15 or SLC38A1 or SLC38A2 | 12845534, 10823827, 11452978, 15632147
HMR_5572 | threonine [cytosol] + valine [extracellular] ⇌ threonine [extracellular] + valine [cytosol] | several | - | SLC7A5 | 14770309, 14770310
HMR_5785 | Na+ [extracellular] + serine [cytosol] + threonine [extracellular] → Na+ [cytosol] + serine [extracellular] + threonine [cytosol] | several | - | SLC7A6 or SLC1A5 or SLC1A4 | 14770309, 14770310
HMR_5643 | Na+ [extracellular] + serine [extracellular] + valine [cytosol] → Na+ [cytosol] + serine [cytosol] + valine [extracellular] | several | - | SLC7A6 or SLC7A5 | 14770309, 14770310
HMR_5770 | Na+ [extracellular] + serine [cytosol] + valine [extracellular] → Na+ [cytosol] + serine [extracellular] + valine [cytosol] | several | - | SLC7A6 | 14770309, 14770310
HMR_5644 | Na+ [extracellular] + serine [extracellular] + threonine [cytosol] → Na+ [cytosol] + serine [cytosol] + threonine [extracellular] | several | - | SLC7A6 or SLC1A5 or SLC1A4 | 14770309, 14770310
HMR_5114 | serine [cytosol] → serine [mitochondria] | several | - | SFXN3 or SFXN1 | 30442778
HMR_5787 | Na+ [extracellular] + threonine [extracellular] + tryptophan [cytosol] → Na+ [cytosol] + threonine [cytosol] + tryptophan [extracellular] | several | - | SLC7A6 | 14770309, 14770310
HMR_5674 | Na+ [extracellular] + threonine [cytosol] + tryptophan [extracellular] → Na+ [cytosol] + threonine [extracellular] + tryptophan [cytosol] | several | - | SLC7A6 or SLC7A5 | 14770309, 14770310
HMR_5789 | Na+ [extracellular] + threonine [extracellular] + tyrosine [cytosol] → Na+ [cytosol] + threonine [cytosol] + tyrosine [extracellular] | several | - | SLC7A6 | 14770309, 14770310
HMR_5704 | Na+ [extracellular] + threonine [cytosol] + tyrosine [extracellular] → Na+ [cytosol] + threonine [extracellular] + tyrosine [cytosol] | several | - | SLC7A6 | 14770309, 14770310
HMR_5792 | Na+ [extracellular] + proline [cytosol] + threonine [extracellular] → Na+ [cytosol] + proline [extracellular] + threonine [cytosol] | several | - | SLC7A6 | 14770309, 14770310
HMR_5742 | Na+ [extracellular] + proline [extracellular] + tryptophan [cytosol] → Na+ [cytosol] + proline [cytosol] + tryptophan [extracellular] | several | - | SLC7A6 | 14770309, 14770310
HMR_5671 | Na+ [extracellular] + proline [cytosol] + tryptophan [extracellular] → Na+ [cytosol] + proline [extracellular] + tryptophan [cytosol] | several | - | SLC7A6 or SLC7A5 | 14770309, 14770310
HMR_5744 | Na+ [extracellular] + proline [extracellular] + tyrosine [cytosol] → Na+ [cytosol] + proline [cytosol] + tyrosine [extracellular] | several | - | SLC7A6 | 14770309, 14770310
HMR_5701 | Na+ [extracellular] + proline [cytosol] + tyrosine [extracellular] → Na+ [cytosol] + proline [extracellular] + tyrosine [cytosol] | several | - | SLC7A6 | 14770309, 14770310
HMR_5748 | Na+ [extracellular] + proline [extracellular] + valine [cytosol] → Na+ [cytosol] + proline [cytosol] + valine [extracellular] | several | - | SLC7A6 | 14770309, 14770310
HMR_5777 | Na+ [extracellular] + proline [cytosol] + valine [extracellular] → Na+ [cytosol] + proline [extracellular] + valine [cytosol] | several | - | SLC7A6 | 14770309, 14770310
HMR_5749 | Na+ [extracellular] + proline [extracellular] + threonine [cytosol] → Na+ [cytosol] + proline [cytosol] + threonine [extracellular] | several | - | SLC7A6 | 14770309, 14770310
Transport of L-Proline   via Proton Symport, Reversible, Lysosomal | H+ [lysosome] + proline [lysosome] ⇌ H+ [cytosol] + proline [cytosol] | several | 1.14.11.2 | SLC36A1 | 11390972, 11959859
Aspartate Intake by System Asct-1 Transporter | aspartate [extracellular] + Na+ [extracellular] + proline [cytosol] → aspartate [cytosol] + Na+ [cytosol] + proline [extracellular] | several | - | SLC1A4 | 14502423, 11824937
HMR_3863 | 3-sulfinoalanine [cytosol] + aspartate [mitochondria] ⇌ 3-sulfinoalanine [mitochondria] + aspartate [cytosol] | several | - | SLC25A13 or SLC25A12 | -
HMR 3864 | 3-sulfinoalanine [mitochondria] + glutamate [cytosol] + H+ [inner mitochondria] → 3-sulfinoalanine [cytosol] + glutamate [mitochondria] + H+ [mitochondria] | several | - | SLC25A13 or SLC25A12 | -
HMR_5877 | lysine [cytosol] + Na+ [extracellular] + proline [extracellular] → lysine [extracellular] + Na+ [cytosol] + proline [cytosol] | several | - | SLC7A6 | 14770309, 14770310
Glutamate Intake by System Asct-1 Transporter | glutamate [extracellular] + Na+ [extracellular] + proline [cytosol] → glutamate [cytosol] + Na+ [cytosol] + proline [extracellular] | several | - | SLC1A4 | 14502423, 11824937
HMR_4931 | cystine [extracellular] + glutamate [cytosol] → cystine [cytosol] + glutamate [extracellular] | several | - | SLC7A11 and SLC3A2 | 14770309, 14770310
HMR_4932 | glutamate [extracellular] + H+ [extracellular] + K+ [cytosol] + 3 Na+ [extracellular] → glutamate [cytosol] + H+ [cytosol] + K+ [extracellular] + 3 Na+ [cytosol] | several | - | SLC1A3 or SLC1A7 | 14530974
HMR_3825 | aspartate [mitochondria] + glutamate [cytosol] + H+ [inner mitochondria] → aspartate [cytosol] + glutamate [mitochondria] + H+ [mitochondria] | several | - | SLC25A13 or SLC25A12 | 14598172, 18406340
HMR_5122 | glutamate [cytosol] + H+ [cytosol] → glutamate [mitochondria] + H+ [mitochondria] | several | - | SLC25A22 or SLC25A18 | 14598172, 8132483
HMR_5330 | glutamate [extracellular] + Na+ [extracellular] → glutamate [cytosol] + Na+ [cytosol] | several | - | SLC1A3 or SLC1A7 or SLC25A20 | 10823827
HMR_5878 | arginine [cytosol] + Na+ [extracellular] + proline [extracellular] → arginine [extracellular] + Na+ [cytosol] + proline [cytosol] | several | - | SLC7A6 | 14770309, 14770310